Cardiolipin Biosynthesis CL(i-12:0/a-13:0/i-14:0/i-22:0) (SMP0049605, PW050513)

Organism: Homo sapiens
Category: Disease

Reactions
1. NADH + Dihydroxyacetone phosphate + Hydrogen Ion => NAD + Glycerol 3-phosphate; enzyme: Glycerol-3-phosphate dehydrogenase [NAD(+)], cytoplasmic (GPD1)
2. Isododecanoyl-CoA + Glycerol 3-phosphate => Coenzyme A + LPA(i-12:0/0:0); enzyme: Glycerol-3-phosphate acyltransferase 1, mitochondrial (GPAM)
3. LPA(i-12:0/0:0) + Anteisotridecanoyl-CoA => Coenzyme A + PA(i-12:0/a-13:0); enzyme: 1-acyl-sn-glycerol-3-phosphate acyltransferase epsilon (AGPAT5)
4. Cytidine triphosphate + PA(i-12:0/a-13:0) => CDP-DG(i-12:0/a-13:0) + Pyrophosphate; enzyme: Phosphatidate cytidylyltransferase 2 (CDS2); EC 2.7.7.41
5. CDP-DG(i-12:0/a-13:0) + Glycerol 3-phosphate => Cytidine monophosphate + PGP(i-12:0/a-13:0); enzyme: CDP-diacylglycerol--glycerol-3-phosphate 3-phosphatidyltransferase, mitochondrial (PGS1); EC 2.7.8.5
6. Water + PGP(i-12:0/a-13:0) => PG(i-12:0/a-13:0) + Phosphate; enzyme: Phosphatidylglycerophosphatase and protein-tyrosine phosphatase 1 (PTPMT1)
7. CDP-DG(i-14:0/i-22:0) + PG(i-12:0/a-13:0) => Cytidine monophosphate + CL(i-12:0/a-13:0/i-14:0/i-22:0); enzyme: Cardiolipin synthase (CRLS1)

Linked pathways
Glycolysis via Dihydroxyacetone phosphate

Proteins
Phosphatidate cytidylyltransferase 2 (CDS2, O95674); Cardiolipin synthase (CRLS1, Q9UJA2); CDP-diacylglycerol--glycerol-3-phosphate 3-phosphatidyltransferase, mitochondrial (PGS1, Q32NB8); Glycerol-3-phosphate acyltransferase 1, mitochondrial (GPAM, Q9HCL2); Glycerol-3-phosphate dehydrogenase [NAD(+)], cytoplasmic (GPD1, P21695); Phosphatidylglycerophosphatase and protein-tyrosine phosphatase 1 (PTPMT1, Q8WUK0); 1-acyl-sn-glycerol-3-phosphate acyltransferase epsilon (AGPAT5, Q9NUQ2)

Metabolites
Anteisotridecanoyl-CoA; CDP-DG(i-12:0/a-13:0); CDP-DG(i-14:0/i-22:0); CL(i-12:0/a-13:0/i-14:0/i-22:0); Coenzyme A; Cytidine monophosphate; Cytidine triphosphate; Dihydroxyacetone phosphate; Glycerol 3-phosphate; Hydrogen Ion; Isododecanoyl-CoA; LPA(i-12:0/0:0); NAD; NADH; PA(i-12:0/a-13:0); PG(i-12:0/a-13:0); PGP(i-12:0/a-13:0); Phosphate; Pyrophosphate; Water

Description
Cardiolipin (CL) is an important component of the inner mitochondrial membrane where it constitutes about 20% of the total lipid composition. It is essential for the optimal function of numerous enzymes that are involved in mitochondrial energy metabolism. (Wikipedia) Cardiolipin biosynthesis occurs mainly in the mitochondria, but there also exists an alternative synthesis route for CDP-diacylglycerol that takes place in the endoplasmic reticulum. This second route may supplement this pathway. All membrane-localized enzymes are coloured dark green in the image. First, dihydroxyacetone phosphate (or glycerone phosphate) from glycolysis is used by the cytosolic enzyme glycerol-3-phosphate dehydrogenase [NAD(+)] to synthesize sn-glycerol 3-phosphate. Second, the mitochondrial outer membrane enzyme glycerol-3-phosphate acyltransferase esterifies an acyl-group to the sn-1 position of sn-glycerol 3-phosphate to form 1-acyl-sn-glycerol 3-phosphate (lysophosphatidic acid or LPA). Third, the enzyme 1-acyl-sn-glycerol-3-phosphate acyltransferase converts LPA into phosphatidic acid (PA or 1,2-diacyl-sn-glycerol 3-phosphate) by esterifying an acyl-group to the sn-2 position of the glycerol backbone. PA is then transferred to the inner mitochondrial membrane to continue cardiolipin synthesis. Fourth, magnesium-dependent phosphatidate cytidylyltransferase catalyzes the conversion of PA into CDP-diacylglycerol. Fifth, CDP-diacylglycerol--glycerol-3-phosphate 3-phosphatidyltransferase synthesizes phosphatidylglycerophosphate (PGP). Sixth, phosphatidylglycerophosphatase and protein-tyrosine phosphatase dephosphorylates PGP to form phosphatidylglycerol (PG). Last, cardiolipin synthase catalyzes the synthesis of cardiolipin by transferring a phosphatidyl group from a second CDP-diacylglycerol to PG. It requires a divalent metal cation cofactor. Newly synthesized cardiolipins undergo remodeling, a process carried out by the enzyme tafazzin. A mutated tafazzin gene disrupts this post-synthetic remodeling and causes Barth syndrome (BTHS), an X-linked human disease (PMID: 16973164). BTHS patients seem to lack acyl specificity and consequently, many potential cardiolipin species can exist (PMID: 16226238).

References
PMID 16678169, PMID 21173190, PMID 22409430, PMID 18238778, PMID 16460752, PMID 24549054, PMID 7772607, PMID 14702039, PMID 17974005